879307.3 (emmamglass/bacterialvaginosis_interactions): Tyrosine metabolism
Organism: Gardnerella vaginalis 315-A
5 reactions and 5 genes.
The model file names no subsystems; reactions are grouped by the subsystem or pathway that their identifiers have in BiGG, VMH, KEGG or MetaCyc, so a group may be only a fragment of its pathway.
Gene identifiers with a prefix, such as aad:TC41_0457, appear to be sequence matches in KEGG and can belong to other species.

- 5-Carboxy-2-oxohept-3-enedioate + H+ -> CO2 + 2-Hydroxyhepta-2,4-dienedioate in the cytosol. 5-Oxopent-3-ene-1,2,5-tricarboxylate carboxy-lyase (EC 4.1.1.68), encoded by aad:TC41_0457.
- 2-Oxohept-3-enedioate <-> 2-Hydroxyhepta-2,4-dienedioate in the cytosol. rxn02885 (EC 5.3.2.M1, 5.3.3.-), encoded by aad:TC41_0457.
- 3,4-Dihydroxymandelaldehyde + NADH + H+ <-> 3,4-Dihydroxyphenylethyleneglycol + NAD in the cytosol. 3,4-Dihydroxyphenylglycolaldehyde Reductase (EC 1.1.1.1), encoded by gvg:HMPREF0421_21285 or gvg:HMPREF0421_20841.
- p-hydroxyphenylpyruvate -> 4-Hydroxy-enol-phenylpyruvate in the cytosol. 3-(4-Hydroxyphenyl)pyruvate keto-enol-isomerase (EC 5.3.2.1), encoded by nop:Nos7524_1812.
- L-Dopa + O2 -> 4-(L-Alanin-3-yl)-2-hydroxy-cis,cis-muconate 6-semialdehyde + H+ in the cytosol. 3,4-Dihydroxy-L-Phenylalanine:Oxygen 4,5-Oxidoreductase (Recyclizing) (EC 1.13.11.-, 1.13.11.29), encoded by mtv:RVBD_0781.